AGORA2 Enterococcus faecium VAN 476: Pentose and glucuronate interconversions
Organism: Enterococcus faecium VAN 476
12 reactions and 13 genes.

- D-ribulose 5-phosphate(2-) ⇌ D-Arabinose 5-phosphate in the cytosol. arabinose-5-phosphate isomerase (EC 5.3.1.13), encoded by WOY_RS10170. MetaNetX MNXR300.
- L-arabinitol + NADP+ ⇌ L-arabinose + H+ + NADPH in the cytosol. L-arabinitol:NADP oxidoreductase (EC 1.1.1.21), encoded by WOY_RS12415. MetaNetX MNXR757.
- L-arabinose ⇌ L-Ribulose in the cytosol. L-arabinose isomerase (EC 5.3.1.4), encoded by WOY_RS13760. MetaNetX MNXR5440.
- D-glucuronate ⇌ D-Fructuronate in the cytosol. glucuronate isomerase (D-glucuronate) (EC 5.3.1.12), encoded by WOY_RS13030. MetaNetX MNXR2849.
- D-Mannonate + NAD+ ⇌ D-Fructuronate + H+ + NADH in the cytosol. Mannonate oxidoreductase (EC 1.1.1.57), encoded by WOY_RS10690. MetaNetX MNXR3421.
- D-Galacturonate ⇌ D-Tagaturonate in the cytosol. glucuronate isomerase (D-galacturonate) (EC 5.3.1.12), encoded by WOY_RS13030. MetaNetX MNXR84894.
- D-Altronate + NAD+ ⇌ H+ + NADH + D-Tagaturonate in the cytosol. tagaturonate reductase (EC 1.1.1.58), encoded by WOY_RS13020. MetaNetX MNXR4977.
- D-Mannonate → 2-Dehydro-3-deoxy-D-gluconate + H2O in the cytosol. D-mannonate hydrolyase (EC 4.2.1.8), encoded by WOY_RS10460 or WOY_RS10695. MetaNetX MNXR3617.
- 2-Dehydro-3-deoxy-D-gluconate + ATP → 2-Dehydro-3-deoxy-D-gluconate 6-phosphate + ADP + H+ in the cytosol. 2-dehydro-3-deoxygluconokinase (EC 2.7.1.178, 2.7.1.45), encoded by WOY_RS05215.
- L-Ribulose 5-phosphate ⇌ L-Xylulose 5-phosphate in the cytosol. L-ribulose-5-phosphate 3-epimerase (EC 5.1.3.22, 5.-.-.-), encoded by 1169278.3.22_38.peg. MetaNetX MNXR5347.
- L-Ribulose 5-phosphate ⇌ D-xylulose 5-phosphate(2-) in the cytosol. L-ribulose-phosphate 4-epimerase (EC 5.1.3.4), encoded by WOY_RS13765 or WOY_RS12760. MetaNetX MNXR4588.
- ATP + L-xylulose ⇌ ADP + H+ + L-Xylulose 1-phosphate in the cytosol. Rhamnulokinase (EC 2.7.1.5), encoded by WOY_RS05180. MetaNetX MNXR73818.